# O-Antigen nucleotide sugar biosynthesis - Bifidobacterium breve UCC2003
KEGG pathway bbru00541
Organism: Bifidobacterium breve UCC2003 (Prokaryotes > Bacteria > Actinomycetota > Bifidobacterium)
The steps and any description are KEGG's general ones. This genome's genes are matched to them by orthology.
Class: Metabolism > Glycan biosynthesis and metabolism

dTDP-L-Rha biosynthesis, Glc-1P => dTDP-L-Rha (module M00793, complete in this genome)
Step 1: D-Glucose 1-phosphate => dTDP-glucose. dTTP + D-Glucose 1-phosphate <=> Diphosphate + dTDP-glucose (R02328, EC 2.7.7.24). Catalysed by glucose-1-phosphate thymidylyltransferase: rmlA (Bbr_1797).
Step 2: dTDP-glucose => dTDP-4-oxo-6-deoxy-D-glucose. dTDP-glucose <=> dTDP-4-oxo-6-deoxy-D-glucose + H2O (R06513, EC 4.2.1.46). Catalysed by dTDP-glucose 4,6-dehydratase: rmlB (Bbr_1799).
Step 3: dTDP-4-oxo-6-deoxy-D-glucose <=> dTDP-4-dehydro-beta-L-rhamnose (R06514, EC 5.1.3.13). Catalysed by dTDP-4-dehydrorhamnose 3,5-epimerase/reductase: rmlC_rmlD (Bbr_1798).
Step 4: dTDP-4-dehydro-beta-L-rhamnose => dTDP-L-rhamnose. dTDP-L-rhamnose + NADP+ <=> dTDP-4-dehydro-beta-L-rhamnose + NADPH + H+ (R02777, EC 1.1.1.133). Catalysed by dTDP-4-dehydrorhamnose 3,5-epimerase/reductase: rmlC_rmlD.

Further reactions
D-Glucose 1-phosphate <=> UDP-glucose. UTP + D-Glucose 1-phosphate <=> Diphosphate + UDP-glucose (R00289, EC 2.7.7.9). Catalysed by UTP--glucose-1-phosphate uridylyltransferase: ugpA (Bbr_1025).
N-Acetyl-alpha-D-glucosamine 1-phosphate => UDP-N-acetyl-alpha-D-glucosamine. UTP + N-Acetyl-alpha-D-glucosamine 1-phosphate <=> Diphosphate + UDP-N-acetyl-alpha-D-glucosamine (R00416, EC 2.7.7.23). Catalysed by bifunctional UDP-N-acetylglucosamine pyrophosphorylase / glucosamine-1-phosphate N-acetyltransferase: glmU (Bbr_0777).

Modules complete in this genome
dTDP-L-Rha biosynthesis, Glc-1P => dTDP-L-Rha (M00793)
